Cofactor and Prosthetic Group Biosynthesis, Queuosine biosynthesis in Pseudomonas putida KT2440
Subsystem of IJN1463EXP_duplicated (brsynth/damn_library), a genome-scale metabolic model of Pseudomonas putida KT2440. It holds 9 reactions and 3 genes.
The model file names no subsystems; reactions are grouped by the subsystem or pathway that their identifiers have in BiGG, VMH, KEGG or MetaCyc, so a group may be only a fragment of its pathway.

1. TRNA guanosine34 transglycosylase  trnahis
   7-aminomethyl-7-deazaguanine + TRNA(His) -> Guanine + L Histidyl tRNA His preQ1 modified  (cytosol)
   Genes: tgt

2. S adenosylmethioninetRNA ribosyltransferase isomerase  trnahis
   S-Adenosyl-L-methionine + L Histidyl tRNA His preQ1 modified -> Adenine + 2 H+ + L-Methionine + L Histidyl tRNA His epoxyqueuosine34  (cytosol)
   Genes: queA

3. Epoxyqueuosine reductase  trnahis
   H+ + Nicotinamide adenine dinucleotide - reduced + L Histidyl tRNA His epoxyqueuosine34 -> H2O + Nicotinamide adenine dinucleotide + L Histidyl tRNA His queuosine34  (cytosol)
   Genes: queG

4. TRNA guanosine34 transglycosylase  trnatyr
   7-aminomethyl-7-deazaguanine + TRNA(Tyr) -> Guanine + TRNA Tyr preQ1 modified  (cytosol)
   Genes: tgt

5. S adenosylmethioninetRNA ribosyltransferase isomerase  trnatyr
   S-Adenosyl-L-methionine + TRNA Tyr preQ1 modified -> Adenine + 2 H+ + L-Methionine + Trnatyr epoxyqueuosine34  (cytosol)
   Genes: queA

6. Epoxyqueuosine reductase  trnatyr
   H+ + Nicotinamide adenine dinucleotide - reduced + Trnatyr epoxyqueuosine34 -> H2O + Nicotinamide adenine dinucleotide + TRNA tyr queuosine34  (cytosol)
   Genes: queG

7. TRNA guanosine34 transglycosylase  trnaasp
   7-aminomethyl-7-deazaguanine + TRNA(Asp) -> Guanine + TRNA Asp preQ1 modified  (cytosol)
   Genes: tgt

8. S adenosylmethioninetRNA ribosyltransferase isomerase  trnaasp
   S-Adenosyl-L-methionine + TRNA Asp preQ1 modified -> Adenine + 2 H+ + L-Methionine + Trnaasp epoxyqueuosine34  (cytosol)
   Genes: queA

9. Epoxyqueuosine reductase  trnaasp
   H+ + Nicotinamide adenine dinucleotide - reduced + Trnaasp epoxyqueuosine34 -> H2O + Nicotinamide adenine dinucleotide + TRNA asp queuosine34  (cytosol)
   Genes: queG